# Metabolic pathways - Oceanicaulis alexandrii (part 4 of 6)
KEGG pathway oax01100
Organism: Oceanicaulis alexandrii (Prokaryotes > Bacteria > Alphaproteobacteria > Oceanicaulis)
Derived from the reference map by orthology, which does not show that the pathway is active here.
Only part of this genome's gene assignments is listed here.

Pyridoxal phosphate biosynthesis, erythrose-4P => pyridoxal-P (module M00124, partly present):
6) 3-Amino-2-oxopropyl phosphate <=> Pyridoxine phosphate. 3-Amino-2-oxopropyl phosphate + 1-Deoxy-D-xylulose 5-phosphate <=> Pyridoxine phosphate + Orthophosphate + 2 H2O (R05838, EC 2.6.99.2). Catalysed by pyridoxine 5-phosphate synthase: ABWI01_01795.
7) Pyridoxine phosphate <=> Pyridoxal phosphate. Pyridoxine phosphate + Oxygen <=> Hydrogen peroxide + Pyridoxal phosphate (R00278, EC 1.4.3.5). Catalysed by pyridoxamine 5'-phosphate oxidase: pdxH (ABWI01_04345).

NAD biosynthesis, tryptophan => quinolinate => NAD (module M00912, partly present):
1) L-Tryptophan <=> L-Formylkynurenine. L-Tryptophan + Oxygen <=> L-Formylkynurenine (R00678, EC 1.13.11.11). Catalysed by tryptophan 2,3-dioxygenase: ABWI01_01300.
2) L-Formylkynurenine <=> L-Kynurenine. Reaction R01959.
3) L-Kynurenine <=> 3-Hydroxy-L-kynurenine. Reaction R01960.
4) 3-Hydroxy-L-kynurenine <=> 3-Hydroxyanthranilate. 3-Hydroxy-L-kynurenine + H2O <=> 3-Hydroxyanthranilate + L-Alanine (R02668, EC 3.7.1.3). Catalysed by kynureninase: ABWI01_07030.
5) 3-Hydroxyanthranilate <=> 2-Amino-3-carboxymuconate semialdehyde. Reaction R02665.
6) 2-Amino-3-carboxymuconate semialdehyde <=> Quinolinate. Quinolinate + H2O <=> 2-Amino-3-carboxymuconate semialdehyde (R04293). Non-enzymatic.
7) Quinolinate <=> Nicotinate D-ribonucleotide. Reaction R03348 (nadC), as in step 3 of module M00115.
8) Nicotinate D-ribonucleotide <=> Deamino-NAD+. Reaction R03005 (ABWI01_09995), as in step 4 of module M00115.
9) Deamino-NAD+ <=> NAD+. Reaction R00257 (ABWI01_10805), as in step 5 of module M00115.

Methylcitrate cycle (module M00982, partly present):
1) Oxaloacetate + Propanoyl-CoA <=> 2-Methylcitrate. Reaction R00931.
2) 2-Methylcitrate <=> 2-Methyl-trans-aconitate. Reaction R11263.
3) 2-Methyl-trans-aconitate <=> (Z)-But-2-ene-1,2,3-tricarboxylate. Reaction R11264.
4) (Z)-But-2-ene-1,2,3-tricarboxylate <=> (2S,3R)-3-Hydroxybutane-1,2,3-tricarboxylate. (2S,3R)-3-Hydroxybutane-1,2,3-tricarboxylate <=> (Z)-But-2-ene-1,2,3-tricarboxylate + H2O (R04425, EC 4.2.1.99). Catalysed by aconitate hydratase A / 2-methylisocitrate dehydratase: acnA.
5) (2S,3R)-3-Hydroxybutane-1,2,3-tricarboxylate <=> Succinate. (2S,3R)-3-Hydroxybutane-1,2,3-tricarboxylate <=> Pyruvate + Succinate (R00409, EC 4.1.3.30). Catalysed by isocitrate/methylisocitrate lyase: aceA.
6) Succinate <=> Fumarate. Reaction R02164 (sdhA, ABWI01_09710, sdhC, sdhD), as in step 8 of module M00009.
7) Fumarate <=> (S)-Malate. Reaction R01082 (fumC), as in step 9 of module M00009.
8) (S)-Malate <=> Oxaloacetate. Reaction R00342 (mdh), as in step 10 of module M00009.

Tyrosine degradation, tyrosine => homogentisate (module M00044, partly present):
1) L-Tyrosine <=> 3-(4-Hydroxyphenyl)pyruvate. L-Tyrosine + 2-Oxoglutarate <=> 3-(4-Hydroxyphenyl)pyruvate + L-Glutamate (R00734, EC 2.6.1.1, 2.6.1.9). Catalysed by aspartate aminotransferase: ABWI01_03005, ABWI01_05340; histidinol-phosphate aminotransferase: hisC.
2) 3-(4-Hydroxyphenyl)pyruvate <=> Homogentisate. 3-(4-Hydroxyphenyl)pyruvate + Oxygen <=> Homogentisate + CO2 (R02521, EC 1.13.11.27). Catalysed by 4-hydroxyphenylpyruvate dioxygenase: hppD (ABWI01_13165).
3) Homogentisate <=> 4-Maleylacetoacetate. Homogentisate + Oxygen <=> 4-Maleylacetoacetate (R02519, EC 1.13.11.5). Catalysed by homogentisate 1,2-dioxygenase: ABWI01_02965.
4) 4-Maleylacetoacetate <=> 4-Fumarylacetoacetate. Reaction R03181.
5) 4-Fumarylacetoacetate <=> Acetoacetate + Fumarate. Acetoacetate + Fumarate <=> 4-Fumarylacetoacetate + H2O (R01364, EC 3.7.1.2). Catalysed by fumarylacetoacetate (FAA) hydrolase: ABWI01_02955.

Pantothenate biosynthesis, valine/L-aspartate => pantothenate (module M00119, partly present):
1) L-Valine <=> 3-Methyl-2-oxobutanoic acid. Reaction R01214 (ABWI01_05780, ABWI01_10210), as in step 5 of module M00019.
2) 3-Methyl-2-oxobutanoic acid <=> 2-Dehydropantoate. 5,10-Methylenetetrahydrofolate + 3-Methyl-2-oxobutanoic acid + H2O <=> Tetrahydrofolate + 2-Dehydropantoate (R01226, EC 2.1.2.11). Catalysed by 3-methyl-2-oxobutanoate hydroxymethyltransferase: panB (ABWI01_02820).
3) 2-Dehydropantoate <=> (R)-Pantoate. Reaction R02472.
4) New starting compound: L-Aspartate <=> beta-Alanine. L-Aspartate <=> beta-Alanine + CO2 (R00489, EC 4.1.1.11). Catalysed by aspartate 1-decarboxylase: panD (ABWI01_05175).
5) (R)-Pantoate + beta-Alanine <=> Pantothenate. ATP + (R)-Pantoate + beta-Alanine <=> AMP + Diphosphate + Pantothenate (R02473, EC 6.3.2.1). Catalysed by pantoate--beta-alanine ligase: panC (ABWI01_02385).

Assimilatory sulfate reduction, sulfate => H2S (module M00176, partly present):
1) Sulfate <=> Adenylyl sulfate. ATP + Sulfate <=> Diphosphate + Adenylyl sulfate (R00529, EC 2.7.7.4). Catalysed by bifunctional enzyme CysN/CysC: cysN (ABWI01_10875); sulfate adenylyltransferase subunit 2: cysD (ABWI01_10870).
2) Adenylyl sulfate <=> 3'-Phosphoadenylyl sulfate. ATP + Adenylyl sulfate <=> ADP + 3'-Phosphoadenylyl sulfate (R00509, EC 2.7.1.25). Catalysed by bifunctional enzyme CysN/CysC: cysN.
3) 3'-Phosphoadenylyl sulfate <=> Sulfite. Thioredoxin + 3'-Phosphoadenylyl sulfate <=> Thioredoxin disulfide + Sulfite + Adenosine 3',5'-bisphosphate (R02021, EC 1.8.4.8). Catalysed by phosphoadenosine phosphosulfate reductase: ABWI01_07435, ABWI01_10400.
4) Sulfite <=> Hydrogen sulfide. Hydrogen sulfide + 3 NADP+ + 3 H2O <=> Sulfite + 3 NADPH + 3 H+ (R00858, EC 1.8.1.2). Catalysed by sulfite reductase (NADPH) hemoprotein beta-component: ABWI01_07430.

Adenine ribonucleotide degradation, AMP => Urate (module M00958, partly present):
1) AMP <=> IMP. Reaction R00181.
2) IMP <=> Inosine. IMP + H2O <=> Inosine + Orthophosphate (R01126, EC 3.1.3.5). Catalysed by 5'/3'-nucleotidase: surE (ABWI01_14025).
3) From the substrate of step 1: AMP <=> Adenosine. AMP + H2O <=> Adenosine + Orthophosphate (R00183, EC 3.1.3.5). Catalysed by 5'/3'-nucleotidase: surE.
4) Adenosine <=> Inosine. Adenosine + H2O <=> Inosine + Ammonia (R01560, EC 3.5.4.4). Catalysed by purine-nucleoside/S-methyl-5'-thioadenosine phosphorylase / adenosine deaminase: pgeF (ABWI01_11555).
5) Inosine <=> Hypoxanthine. Inosine + Orthophosphate <=> Hypoxanthine + alpha-D-Ribose 1-phosphate (R01863, EC 2.4.2.1). Catalysed by purine-nucleoside/S-methyl-5'-thioadenosine phosphorylase / adenosine deaminase: pgeF.
6) Hypoxanthine <=> Xanthine. Reaction R01768 or R01769.
7) Xanthine <=> Urate. Reaction R02103 or R02107.

Methionine degradation (module M00035, partly present):
1) L-Methionine <=> S-Adenosyl-L-methionine. Orthophosphate + Diphosphate + S-Adenosyl-L-methionine <=> ATP + L-Methionine + H2O (R00177, EC 2.5.1.6). Catalysed by S-adenosylmethionine synthetase: metK (ABWI01_08730).
2) S-Adenosyl-L-methionine <=> S-Adenosyl-L-homocysteine. S-Adenosyl-L-methionine + DNA cytosine <=> S-Adenosyl-L-homocysteine + 5-Methylcytosine in DNA (R04858, EC 2.1.1.37). Catalysed by DNA (cytosine-5)-methyltransferase 1: ABWI01_03555, dcm (ABWI01_08545), ABWI01_12480.
3) S-Adenosyl-L-homocysteine <=> L-Homocysteine. S-Adenosyl-L-homocysteine + H2O <=> Adenosine + L-Homocysteine (R00192, EC 3.13.2.1). Catalysed by adenosylhomocysteinase: ahcY (ABWI01_07550).
4) L-Serine + L-Homocysteine <=> L-Cystathionine. Reaction R01290.

CMP-KDO biosynthesis, ribulose-5P => CMP-KDO (module M00063, partly present):
1) D-Ribulose 5-phosphate <=> D-Arabinose 5-phosphate. D-Arabinose 5-phosphate <=> D-Ribulose 5-phosphate (R01530, EC 5.3.1.13). Catalysed by arabinose-5-phosphate isomerase: ABWI01_10825.
2) D-Arabinose 5-phosphate <=> 3-Deoxy-D-manno-octulosonate 8-phosphate. 3-Deoxy-D-manno-octulosonate 8-phosphate + Orthophosphate <=> Phosphoenolpyruvate + D-Arabinose 5-phosphate + H2O (R03254, EC 2.5.1.55). Catalysed by 2-dehydro-3-deoxyphosphooctonate aldolase (KDO 8-P synthase): kdsA (ABWI01_01375).
3) 3-Deoxy-D-manno-octulosonate 8-phosphate <=> 3-Deoxy-D-manno-octulosonate. Reaction R03350.
4) 3-Deoxy-D-manno-octulosonate <=> CMP-3-deoxy-D-manno-octulosonate. CTP + 3-Deoxy-D-manno-octulosonate <=> Diphosphate + CMP-3-deoxy-D-manno-octulosonate (R03351, EC 2.7.7.38). Catalysed by 3-deoxy-manno-octulosonate cytidylyltransferase (CMP-KDO synthetase): kdsB (ABWI01_11090).

C1-unit interconversion, prokaryotes (module M00140, partly present):
1) Tetrahydrofolate <=> 5,10-Methylenetetrahydrofolate. 5,10-Methylenetetrahydrofolate + Glycine + H2O <=> Tetrahydrofolate + L-Serine (R00945, EC 2.1.2.1). Catalysed by glycine hydroxymethyltransferase: glyA (ABWI01_01655).
2) 5,10-Methylenetetrahydrofolate <=> 5,10-Methenyltetrahydrofolate. 5,10-Methylenetetrahydrofolate + NADP+ <=> 5,10-Methenyltetrahydrofolate + NADPH (R01220, EC 1.5.1.5). Catalysed by methylenetetrahydrofolate dehydrogenase (NADP+) / methenyltetrahydrofolate cyclohydrolase: folD (ABWI01_08300).
3) 5,10-Methenyltetrahydrofolate <=> 10-Formyltetrahydrofolate. 5,10-Methenyltetrahydrofolate + H2O <=> 10-Formyltetrahydrofolate + H+ (R01655, EC 3.5.4.9). Catalysed by methylenetetrahydrofolate dehydrogenase (NADP+) / methenyltetrahydrofolate cyclohydrolase: folD.
4) 10-Formyltetrahydrofolate <=> Tetrahydrofolate. Reaction R00943.

Coenzyme A biosynthesis, pantothenate => CoA (module M00120, partly present):
1) Pantothenate <=> D-4'-Phosphopantothenate. ATP + Pantothenate <=> ADP + D-4'-Phosphopantothenate (R03018, EC 2.7.1.33). Catalysed by type III pantothenate kinase: ABWI01_00835.
2) D-4'-Phosphopantothenate <=> (R)-4'-Phosphopantothenoyl-L-cysteine. Reaction R04230 or R04231.
3) (R)-4'-Phosphopantothenoyl-L-cysteine <=> Pantetheine 4'-phosphate. Reaction R03269.
4) Pantetheine 4'-phosphate <=> Dephospho-CoA. ATP + Pantetheine 4'-phosphate <=> Diphosphate + Dephospho-CoA (R03035, EC 2.7.7.3). Catalysed by pantetheine-phosphate adenylyltransferase: coaD (ABWI01_14155).
5) Dephospho-CoA <=> CoA. ATP + Dephospho-CoA <=> ADP + CoA (R00130, EC 2.7.1.24). Catalysed by dephospho-CoA kinase: coaE (ABWI01_08965).

Isoleucine biosynthesis, pyruvate => 2-oxobutanoate (module M00535, partly present):
1) Pyruvate <=> (R)-2-Methylmalate. Reaction R07399.
2) (R)-2-Methylmalate <=> 2-Methylmaleate. (R)-2-Methylmalate <=> 2-Methylmaleate + H2O (R03896, EC 4.2.1.35). Catalysed by 3-isopropylmalate/(R)-2-methylmalate dehydratase large subunit: leuC; 3-isopropylmalate/(R)-2-methylmalate dehydratase small subunit: leuD.
3) 2-Methylmaleate <=> D-erythro-3-Methylmalate. 2-Methylmaleate + H2O <=> D-erythro-3-Methylmalate (R03898, EC 4.2.1.35). Catalysed by 3-isopropylmalate/(R)-2-methylmalate dehydratase large subunit: leuC; 3-isopropylmalate/(R)-2-methylmalate dehydratase small subunit: leuD.
4) D-erythro-3-Methylmalate <=> 2-Oxobutanoate. 2-Oxobutanoate + CO2 + NADH + H+ <=> D-erythro-3-Methylmalate + NAD+ (R00994, EC 1.1.1.85). Catalysed by 3-isopropylmalate dehydrogenase: leuB.

Arginine succinyltransferase pathway, arginine => glutamate (module M00879, partly present):
1) L-Arginine <=> N2-Succinyl-L-arginine. Succinyl-CoA + L-Arginine <=> CoA + N2-Succinyl-L-arginine (R00832, EC 2.3.1.109). Catalysed by arginine N-succinyltransferase: ABWI01_14260.
2) N2-Succinyl-L-arginine <=> N2-Succinyl-L-ornithine. N2-Succinyl-L-arginine + 2 H2O <=> N2-Succinyl-L-ornithine + CO2 + 2 Ammonia (R04189, EC 3.5.3.23). Catalysed by succinylarginine dihydrolase: astB (ABWI01_14270).
3) N2-Succinyl-L-ornithine <=> N-Succinyl-L-glutamate 5-semialdehyde. Reaction R04217.
4) N-Succinyl-L-glutamate 5-semialdehyde <=> N-Succinyl-L-glutamate. N-Succinyl-L-glutamate 5-semialdehyde + NAD+ + H2O <=> N-Succinyl-L-glutamate + NADH + H+ (R05049, EC 1.2.1.71). Catalysed by succinylglutamic semialdehyde dehydrogenase: astD (ABWI01_14265).
5) N-Succinyl-L-glutamate <=> L-Glutamate. Reaction R00411.

Thiamine salvage pathway, HMP/HET => TMP (module M00899, partly present):
1) 5-(2-Hydroxyethyl)-4-methylthiazole <=> 4-Methyl-5-(2-phosphooxyethyl)thiazole. Reaction R04448.
2) New starting compound: 4-Amino-5-hydroxymethyl-2-methylpyrimidine <=> 4-Amino-2-methyl-5-(phosphooxymethyl)pyrimidine. ATP + 4-Amino-5-hydroxymethyl-2-methylpyrimidine <=> ADP + 4-Amino-2-methyl-5-(phosphooxymethyl)pyrimidine (R03471, EC 2.7.1.49). Catalysed by hydroxymethylpyrimidine/phosphomethylpyrimidine kinase: thiD.
3) 4-Amino-2-methyl-5-(phosphooxymethyl)pyrimidine <=> 4-Amino-5-hydroxymethyl-2-methylpyrimidine diphosphate. Reaction R04509 (thiD), as in step 7 of module M00895.
4) 4-Amino-5-hydroxymethyl-2-methylpyrimidine diphosphate + 4-Methyl-5-(2-phosphooxyethyl)thiazole <=> Thiamin monophosphate. 4-Amino-5-hydroxymethyl-2-methylpyrimidine diphosphate + 4-Methyl-5-(2-phosphooxyethyl)thiazole <=> Diphosphate + Thiamin monophosphate (R03223, EC 2.5.1.3). Catalysed by thiamine-phosphate pyrophosphorylase: ABWI01_08855, thiE.

UDP-MurNAc biosynthesis, anhMurNAc => UDP-MurNAc (module M00996, partly present):
1) 1,6-Anhydro-N-acetyl-beta-muramate <=> N-Acetylmuramic acid 6-phosphate. ATP + 1,6-Anhydro-N-acetyl-beta-muramate + H2O <=> ADP + N-Acetylmuramic acid 6-phosphate (R12755, EC 2.7.1.170). Catalysed by anhydro-N-acetylmuramic acid kinase: ABWI01_00405.
2) N-Acetylmuramic acid 6-phosphate <=> N-Acetylmuramate. Reaction R11785.
3) N-Acetylmuramate <=> N-Acetylmuramic acid alpha-1-phosphate. N-Acetylmuramate + ATP <=> N-Acetylmuramic acid alpha-1-phosphate + ADP (R11024, EC 2.7.1.221). Catalysed by N-acetylmuramate 1-kinase: ABWI01_07120.
4) N-Acetylmuramic acid alpha-1-phosphate <=> UDP-N-acetylmuramate. N-Acetylmuramic acid alpha-1-phosphate + UTP <=> UDP-N-acetylmuramate + Diphosphate (R11025, EC 2.7.7.99). Catalysed by N-acetyl-alpha-D-muramate 1-phosphate uridylyltransferase: ABWI01_07125.

C10-C20 isoprenoid biosynthesis, bacteria (module M00364, partly present):
1) Dimethylallyl diphosphate + Isopentenyl diphosphate <=> Geranyl diphosphate. Dimethylallyl diphosphate + Isopentenyl diphosphate <=> Diphosphate + Geranyl diphosphate (R01658, EC 2.5.1.1). Catalysed by farnesyl diphosphate synthase: ABWI01_04395.
2) Geranyl diphosphate + Isopentenyl diphosphate <=> trans,trans-Farnesyl diphosphate. Geranyl diphosphate + Isopentenyl diphosphate <=> Diphosphate + trans,trans-Farnesyl diphosphate (R02003, EC 2.5.1.10). Catalysed by farnesyl diphosphate synthase: ABWI01_04395.
3) trans,trans-Farnesyl diphosphate + Isopentenyl diphosphate <=> Geranylgeranyl diphosphate. Reaction R02061.

Polyamine biosynthesis, arginine => agmatine => putrescine => spermidine (module M00133, partly present):
1) L-Arginine <=> Agmatine. Reaction R00566.
2) Agmatine <=> Putrescine. Reaction R01157.
3) New starting compound: S-Adenosyl-L-methionine <=> S-Adenosylmethioninamine. S-Adenosyl-L-methionine + H+ <=> S-Adenosylmethioninamine + CO2 (R00178, EC 4.1.1.50). Catalysed by S-adenosylmethionine decarboxylase: speD (ABWI01_06205).
4) S-Adenosylmethioninamine + Putrescine <=> Spermidine. S-Adenosylmethioninamine + Putrescine <=> 5'-Methylthioadenosine + Spermidine (R01920, EC 2.5.1.16). Catalysed by spermidine synthase: speE (ABWI01_06200).

UDP-Glc biosynthesis, Glc => UDP-Glc (module M00549, partly present):
1) alpha-D-Glucose <=> alpha-D-Glucose 6-phosphate. Reaction R01786 or R02189.
2) alpha-D-Glucose 6-phosphate <=> D-Glucose 1-phosphate. D-Glucose 1-phosphate <=> alpha-D-Glucose 6-phosphate (R00959, EC 5.4.2.2). Catalysed by phosphomannomutase / phosphoglucomutase: ABWI01_10835.
3) D-Glucose 1-phosphate <=> UDP-glucose. UTP + D-Glucose 1-phosphate <=> Diphosphate + UDP-glucose (R00289, EC 2.7.7.9). Catalysed by UTP--glucose-1-phosphate uridylyltransferase: galU (ABWI01_10855).

Guanine ribonucleotide degradation, GMP => Urate (module M00959, partly present):
1) GMP <=> Guanosine. GMP + H2O <=> Guanosine + Orthophosphate (R01227, EC 3.1.3.5). Catalysed by 5'/3'-nucleotidase: surE.
2) Guanosine <=> Guanine. Guanosine + Orthophosphate <=> Guanine + alpha-D-Ribose 1-phosphate (R02147, EC 2.4.2.1). Catalysed by purine-nucleoside/S-methyl-5'-thioadenosine phosphorylase / adenosine deaminase: pgeF.
3) Guanine <=> Xanthine. Reaction R01676.
4) Xanthine <=> Urate. Reaction R02103 or R02107.

Dimethylsulfoniopropionate (DMSP) degradation, demethylation pathway, DMSP => methanethiol (module M00990, partly present):
1) S,S-Dimethyl-beta-propiothetin <=> 3-(Methylthio)propanoate. Reaction R10333.
2) 3-(Methylthio)propanoate <=> 3-(Methylthio)propanoyl-CoA. ATP + 3-(Methylthio)propanoate + CoA <=> AMP + Diphosphate + 3-(Methylthio)propanoyl-CoA (R10820, EC 6.2.1.44). Catalysed by 3-(methylthio)propionyl---CoA ligase: ABWI01_01850, ABWI01_02625.
3) 3-(Methylthio)propanoyl-CoA <=> 3-(Methylthio)acryloyl-CoA. 3-(Methylthio)propanoyl-CoA + Acceptor <=> 3-(Methylthio)acryloyl-CoA + Reduced acceptor (R11130, EC 1.3.99.41). Catalysed by 3-(methylsulfanyl)propanoyl-CoA dehydrogenase: ABWI01_04435, ABWI01_12435.
4) 3-(Methylthio)acryloyl-CoA <=> Methanethiol + Acetaldehyde. Reaction R10936.

Further reactions:
- (25R)-3alpha,7alpha,12alpha-Trihydroxy-5beta-cholestan-26-oyl-CoA <=> (25S)-3alpha,7alpha,12alpha-Trihydroxy-5beta-cholestan-26-oyl-CoA (R08734, EC 5.1.99.4). Catalysed by alpha-methylacyl-CoA racemase: ABWI01_01330.
- (25R)-3alpha,7alpha-Dihydroxy-5beta-cholestanoyl-CoA <=> (25S)-3alpha,7alpha-Dihydroxy-5beta-cholestanoyl-CoA (R08739, EC 5.1.99.4). Catalysed by alpha-methylacyl-CoA racemase: ABWI01_01330.
- 3-Hydroxypropionyl-CoA <=> Propenoyl-CoA. 3-Hydroxypropionyl-CoA <=> Propenoyl-CoA + H2O (R03045, EC 4.2.1.17). Catalysed by enoyl-CoA hydratase: ABWI01_09370; 3-hydroxyacyl-CoA dehydrogenase / enoyl-CoA hydratase / 3-hydroxybutyryl-CoA epimerase: ABWI01_12455.
- 2-Hydroxymuconate <=> gamma-Oxalocrotonate (R03966, EC 5.3.2.6). Catalysed by 4-oxalocrotonate tautomerase: ABWI01_01890.
- 2-Hydroxy-5-methyl-cis,cis-muconate <=> 2-Oxo-5-methyl-cis-muconate (R05389, EC 5.3.2.6). Catalysed by 4-oxalocrotonate tautomerase: ABWI01_01890.
- 3-Oxo-OPC8-CoA <=> OPC6-CoA. OPC6-CoA + Acetyl-CoA <=> CoA + 3-Oxo-OPC8-CoA (R07891, EC 2.3.1.16). Catalysed by acetyl-CoA acyltransferase: ABWI01_05900.
- 3-Oxo-OPC6-CoA <=> OPC4-CoA. OPC4-CoA + Acetyl-CoA <=> CoA + 3-Oxo-OPC6-CoA (R07895, EC 2.3.1.16). Catalysed by acetyl-CoA acyltransferase: ABWI01_05900.
- 3-Oxo-OPC4-CoA <=> (+)-7-Isojasmonic acid CoA. (+)-7-Isojasmonic acid CoA + Acetyl-CoA <=> CoA + 3-Oxo-OPC4-CoA (R07899, EC 2.3.1.16). Catalysed by acetyl-CoA acyltransferase: ABWI01_05900.
- 2-Oxoglutarate <=> L-Glutamate. L-Glutamate + NADP+ + H2O <=> 2-Oxoglutarate + Ammonia + NADPH + H+ (R00248, EC 1.4.1.13). Catalysed by glutamate synthase (NADPH) large chain: gltB (ABWI01_06420); glutamate synthase (NADPH) small chain: ABWI01_06425.
- 5'-Methylthioadenosine <=> S-Methyl-5-thio-D-ribose 1-phosphate. 5'-Methylthioadenosine + Orthophosphate <=> Adenine + S-Methyl-5-thio-D-ribose 1-phosphate (R01402, EC 2.4.2.28). Catalysed by 5'-methylthioadenosine phosphorylase: ABWI01_12270; purine-nucleoside/S-methyl-5'-thioadenosine phosphorylase / adenosine deaminase: pgeF.
- Geranylgeranyl diphosphate <=> Prephytoene diphosphate. 2 Geranylgeranyl diphosphate <=> Diphosphate + Prephytoene diphosphate (R02065, EC 2.5.1.32). Catalysed by 15-cis-phytoene synthase: ABWI01_14080.
- Prephytoene diphosphate <=> 15-cis-Phytoene. Prephytoene diphosphate <=> Diphosphate + 15-cis-Phytoene (R04218, EC 2.5.1.32). Catalysed by 15-cis-phytoene synthase: ABWI01_14080.
- trans-Anhydromevalonate 5-phosphate <=> Isopentenyl phosphate. trans-Anhydromevalonate 5-phosphate <=> Isopentenyl phosphate + CO2 (R12895, EC 4.1.1.126). Catalysed by flavin prenyltransferase: ABWI01_10510.
- 5-Oxopentanoate <=> Glutarate. 5-Oxopentanoate + NAD+ + H2O <=> Glutarate + NADH + H+ (R02401, EC 1.2.1.20). Catalysed by succinate-semialdehyde dehydrogenase / glutarate-semialdehyde dehydrogenase: ABWI01_03760, ABWI01_04915.
- Glutaryl-CoA <=> Crotonoyl-CoA. Glutaryl-CoA + Electron-transferring flavoprotein <=> Crotonoyl-CoA + Reduced electron-transferring flavoprotein + CO2 (R02488, EC 1.3.8.6). Catalysed by glutaryl-CoA dehydrogenase: ABWI01_06745.
- Hydrogenobyrinate a,c diamide <=> Cob(II)yrinate a,c diamide. Hydrogenobyrinate a,c diamide + Cobalt ion + ATP + H2O <=> Cob(II)yrinate a,c diamide + Orthophosphate + ADP + H+ (R05227, EC 6.6.1.2). Catalysed by cobaltochelatase CobS: cobS (ABWI01_11670); cobaltochelatase CobT: cobT (ABWI01_11665).
- 2-Phosphoglycolate <=> Glycolate. 2-Phosphoglycolate + H2O <=> Glycolate + Orthophosphate (R01334, EC 3.1.3.18). Catalysed by phosphoglycolate phosphatase: ABWI01_00225, ABWI01_03770.
- Demethylmenaquinol <=> Menaquinol. Demethylmenaquinol + S-Adenosyl-L-methionine <=> Menaquinol + S-Adenosyl-L-homocysteine (R09736, EC 2.1.1.163). Catalysed by demethylmenaquinone methyltransferase / 2-methoxy-6-polyprenyl-1,4-benzoquinol methylase: ABWI01_09350.
- Cob(II)yrinate a,c diamide <=> Adenosyl cobyrinate a,c diamide. 2 ATP + 2 Cob(II)yrinate a,c diamide + [Reduced NADPH---hemoprotein reductase] <=> 2 Triphosphate + 2 Adenosyl cobyrinate a,c diamide + [Oxidized NADPH---hemoprotein reductase] (R12184, EC 2.5.1.17). Catalysed by cob(I)alamin adenosyltransferase: ABWI01_06485.
- trans-Cinnamate <=> cis-3-(3-Carboxyethenyl)-3,5-cyclohexadiene-1,2-diol. trans-Cinnamate + Oxygen + NADH + H+ <=> cis-3-(3-Carboxyethenyl)-3,5-cyclohexadiene-1,2-diol + NAD+ (R06783, EC 1.14.12.19). Catalysed by 3-phenylpropionate/trans-cinnamate dioxygenase ferredoxin reductase component: ABWI01_07110.
- 5-Carboxy-2-pentenoyl-CoA <=> (3S)-3-Hydroxyadipyl-CoA. 5-Carboxy-2-pentenoyl-CoA + H2O <=> (3S)-3-Hydroxyadipyl-CoA (R06942, EC 4.2.1.17). Catalysed by enoyl-CoA hydratase: ABWI01_09370; 3-hydroxyacyl-CoA dehydrogenase / enoyl-CoA hydratase / 3-hydroxybutyryl-CoA epimerase: ABWI01_12455.
- (3S)-3-Hydroxyadipyl-CoA <=> 3-Oxoadipyl-CoA. (3S)-3-Hydroxyadipyl-CoA + NAD+ <=> 3-Oxoadipyl-CoA + NADH + H+ (R06941, EC 1.1.1.35). Catalysed by 3-hydroxyacyl-CoA dehydrogenase / enoyl-CoA hydratase / 3-hydroxybutyryl-CoA epimerase: ABWI01_12455.
- 3-Oxoadipyl-CoA <=> Succinyl-CoA. Succinyl-CoA + Acetyl-CoA <=> CoA + 3-Oxoadipyl-CoA (R00829, EC 2.3.1.16). Catalysed by acetyl-CoA acyltransferase: ABWI01_05900.
- Coproporphyrin III <=> Fe-coproporphyrin III. Fe-coproporphyrin III + 2 H+ <=> Coproporphyrin III + Fe2+ (R11329, EC 4.99.1.9). Catalysed by protoporphyrin/coproporphyrin ferrochelatase: hemH.
- D-Mannose 6-phosphate <=> D-Mannose 1-phosphate (R01818, EC 5.4.2.8). Catalysed by phosphomannomutase / phosphoglucomutase: ABWI01_10835.
- L-Galactose <=> L-Galactono-1,4-lactone. L-Galactose + NAD+ <=> L-Galactono-1,4-lactone + NADH + H+ (R07675, EC 1.1.1.122). Catalysed by D-threo-aldose 1-dehydrogenase: ABWI01_11110.
- Oxaloacetate <=> L-Aspartate. L-Aspartate + 2-Oxoglutarate <=> Oxaloacetate + L-Glutamate (R00355, EC 2.6.1.1). Catalysed by aspartate aminotransferase: ABWI01_03005, ABWI01_05340.
- Glycine <=> 5-Aminolevulinate. Succinyl-CoA + Glycine <=> 5-Aminolevulinate + CoA + CO2 (R00830, EC 2.3.1.37). Catalysed by 5-aminolevulinate synthase: hemA (ABWI01_01670).
- Indoleglycerol phosphate <=> Indole. Indoleglycerol phosphate <=> Indole + D-Glyceraldehyde 3-phosphate (R02340, EC 4.2.1.20). Catalysed by tryptophan synthase alpha chain: trpA; tryptophan synthase beta chain: trpB.
- Acetate <=> Acetyl phosphate. ATP + Acetate <=> ADP + Acetyl phosphate (R00315, EC 2.7.2.1). Catalysed by acetate kinase: ABWI01_11560.
- Acetate <=> Acetyl-CoA. ATP + Acetate + CoA <=> AMP + Diphosphate + Acetyl-CoA (R00235, EC 6.2.1.1). Catalysed by acetyl-CoA synthetase: acs (ABWI01_08190).
- 5,10-Methylenetetrahydrofolate <=> 5-Methyltetrahydrofolate. 5-Methyltetrahydrofolate + NAD+ <=> 5,10-Methylenetetrahydrofolate + NADH + H+ (R07168, EC 1.5.1.54). Catalysed by methylenetetrahydrofolate reductase (NADH): metF (ABWI01_12710).
- Thiamin monophosphate <=> Thiamine. Thiamin monophosphate + H2O <=> Thiamine + Orthophosphate (R02135, EC 3.1.3.1). Catalysed by alkaline phosphatase: ABWI01_05820.
- UDP-N-acetyl-alpha-D-glucosamine <=> UDP-2-acetamido-2,6-dideoxy-beta-L-arabino-hexos-4-ulose. UDP-N-acetyl-alpha-D-glucosamine <=> UDP-2-acetamido-2,6-dideoxy-beta-L-arabino-hexos-4-ulose + H2O (R09697, EC 4.2.1.115). Catalysed by UDP-N-acetylglucosamine 4,6-dehydratase: pseB (ABWI01_13325).
- 3-Ureidopropionate <=> beta-Alanine. 3-Ureidopropionate + H2O <=> beta-Alanine + CO2 + Ammonia (R00905, EC 3.5.1.6). Catalysed by beta-ureidopropionase: ABWI01_05180.
- (R)-3-Ureidoisobutyrate <=> (R)-3-Amino-2-methylpropanoate. (R)-3-Ureidoisobutyrate + H2O <=> (R)-3-Amino-2-methylpropanoate + CO2 + Ammonia (R04666, EC 3.5.1.6). Catalysed by beta-ureidopropionase: ABWI01_05180.
- Dethiobiotin <=> Biotin. Dethiobiotin + Sulfur donor + 2 S-Adenosyl-L-methionine + 2 e- + 2 H+ <=> Biotin + 2 L-Methionine + 2 5'-Deoxyadenosine (R01078, EC 2.8.1.6). Catalysed by biotin synthase: bioB (ABWI01_07565).
- L-Threonine <=> 2-Oxobutanoate. L-Threonine <=> 2-Oxobutanoate + Ammonia (R00996, EC 4.3.1.19). Catalysed by threonine dehydratase: ABWI01_01845.
- 7,8-Dihydroneopterin 3'-triphosphate <=> 6-Pyruvoyltetrahydropterin. 7,8-Dihydroneopterin 3'-triphosphate <=> 6-Pyruvoyltetrahydropterin + Triphosphate (R04286, EC 4.2.3.12). Catalysed by 6-pyruvoyltetrahydropterin/6-carboxytetrahydropterin synthase: ABWI01_00195.
- Ammonia <=> L-Glutamine. ATP + L-Glutamate + Ammonia <=> ADP + Orthophosphate + L-Glutamine (R00253, EC 6.3.1.2). Catalysed by glutamine synthetase: glnA (ABWI01_00520).
- Pseudaminic acid <=> CMP-pseudaminic acid. Pseudaminic acid + CTP <=> CMP-pseudaminic acid + Diphosphate (R09843, EC 2.7.7.81). Catalysed by pseudaminic acid cytidylyltransferase: pseF (ABWI01_13220).
- (2R)-3-Sulfolactate <=> 3-Sulfopyruvate. (2R)-3-Sulfolactate + NAD+ <=> 3-Sulfopyruvate + NADH + H+ (R07136, EC 1.1.1.37). Catalysed by malate dehydrogenase: mdh.
- N-Acetylornithine <=> L-Ornithine. N-Acetylornithine + H2O <=> Acetate + L-Ornithine (R00669, EC 3.5.1.16). Catalysed by acetylornithine deacetylase: argE.
- D-glycero-beta-D-manno-Heptose 7-phosphate <=> D-glycero-beta-D-manno-Heptose 1,7-bisphosphate. ATP + D-glycero-beta-D-manno-Heptose 7-phosphate <=> ADP + D-glycero-beta-D-manno-Heptose 1,7-bisphosphate (R05646, EC 2.7.1.167). Catalysed by D-beta-D-heptose 7-phosphate kinase / D-beta-D-heptose 1-phosphate adenosyltransferase: rfaE2 (ABWI01_01370).
- D-glycero-beta-D-manno-Heptose 1-phosphate <=> ADP-D-glycero-beta-D-manno-heptose. ATP + D-glycero-beta-D-manno-Heptose 1-phosphate <=> Diphosphate + ADP-D-glycero-beta-D-manno-heptose (R05644, EC 2.7.7.70). Catalysed by D-beta-D-heptose 7-phosphate kinase / D-beta-D-heptose 1-phosphate adenosyltransferase: rfaE2.
- 3-Oxopropanoate <=> Acetyl-CoA. 3-Oxopropanoate + CoA + NAD+ <=> Acetyl-CoA + CO2 + NADH + H+ (R00705, EC 1.2.1.18, 1.2.1.27). Catalysed by malonate-semialdehyde dehydrogenase (acetylating) / methylmalonate-semialdehyde dehydrogenase: ABWI01_09660.
- 3-Oxopropanoate <=> Acetyl-CoA. 3-Oxopropanoate + CoA + NADP+ <=> Acetyl-CoA + CO2 + NADPH + H+ (R00706, EC 1.2.1.18). Catalysed by malonate-semialdehyde dehydrogenase (acetylating) / methylmalonate-semialdehyde dehydrogenase: ABWI01_09660.
- O-Phospho-L-homoserine <=> L-Threonine. O-Phospho-L-homoserine + H2O <=> L-Threonine + Orthophosphate (R01466, EC 4.2.3.1). Catalysed by threonine synthase: thrC (ABWI01_10170), ABWI01_13620.
- Acetoacetate <=> (R)-3-Hydroxybutanoate. (R)-3-Hydroxybutanoate + NAD+ <=> Acetoacetate + NADH + H+ (R01361, EC 1.1.1.30). Catalysed by 3-hydroxybutyrate dehydrogenase: ABWI01_04475.
- L-Serine <=> Pyruvate. L-Serine <=> Pyruvate + Ammonia (R00220, EC 4.3.1.17, 4.3.1.19). Catalysed by L-serine dehydratase: ABWI01_01310; threonine dehydratase: ABWI01_01845.
- L-Histidine <=> Hercynine. L-Histidine + 3 S-Adenosyl-L-methionine + H+ <=> Hercynine + 3 S-Adenosyl-L-homocysteine (R01169, EC 2.1.1.44). Catalysed by L-histidine Nalpha-methyltransferase: egtD (ABWI01_09990).
- UDP-2-acetamido-2-deoxy-alpha-D-ribo-hex-3-uluronate <=> UDP-2-acetamido-3-amino-2,3-dideoxy-alpha-D-glucuronate. UDP-2-acetamido-2-deoxy-alpha-D-ribo-hex-3-uluronate + L-Glutamate <=> UDP-2-acetamido-3-amino-2,3-dideoxy-alpha-D-glucuronate + 2-Oxoglutarate (R10141, EC 2.6.1.98). Catalysed by UDP-2-acetamido-2-deoxy-ribo-hexuluronate aminotransferase: ABWI01_10865.
- 1D-myo-Inositol 3-phosphate <=> myo-Inositol. 1D-myo-Inositol 3-phosphate + H2O <=> myo-Inositol + Orthophosphate (R01187, EC 3.1.3.25). Catalysed by myo-inositol-1(or 4)-monophosphatase: ABWI01_05010, ABWI01_10450.
- 1-Acyl-sn-glycerol 3-phosphate <=> Phosphatidate. Phosphatidate + CoA <=> 1-Acyl-sn-glycerol 3-phosphate + Acyl-CoA (R02241, EC 2.3.1.51). Catalysed by 1-acyl-sn-glycerol-3-phosphate acyltransferase: ABWI01_00255, ABWI01_00265, ABWI01_06550.
- (S)-1-Pyrroline-5-carboxylate <=> L-Proline. L-Proline + NAD+ <=> (S)-1-Pyrroline-5-carboxylate + NADH + H+ (R01248, EC 1.5.1.2). Catalysed by pyrroline-5-carboxylate reductase: proC, ABWI01_13910.
- Chorismate <=> Prephenate (R01715, EC 5.4.99.5). Catalysed by chorismate mutase / prephenate dehydratase: ABWI01_00710.
- Prephenate <=> Phenylpyruvate. Prephenate <=> Phenylpyruvate + H2O + CO2 (R01373, EC 4.2.1.51). Catalysed by prephenate dehydratase: ABWI01_05345; chorismate mutase / prephenate dehydratase: ABWI01_00710.
- Phenylpyruvate <=> L-Phenylalanine. L-Phenylalanine + 2-Oxoglutarate <=> Phenylpyruvate + L-Glutamate (R00694, EC 2.6.1.1, 2.6.1.9). Catalysed by aspartate aminotransferase: ABWI01_03005, ABWI01_05340; histidinol-phosphate aminotransferase: hisC.
- Succinate semialdehyde <=> Succinate. Succinate semialdehyde + NAD+ + H2O <=> Succinate + NADH + H+ (R00713, EC 1.2.1.16). Catalysed by succinate-semialdehyde dehydrogenase / glutarate-semialdehyde dehydrogenase: ABWI01_03760, ABWI01_04915.
- Succinate semialdehyde <=> Succinate. Succinate semialdehyde + NADP+ + H2O <=> Succinate + NADPH + H+ (R00714, EC 1.2.1.16, 1.2.1.79). Catalysed by succinate-semialdehyde dehydrogenase / glutarate-semialdehyde dehydrogenase: ABWI01_03760, ABWI01_04915.
- Phosphatidate <=> CDP-diacylglycerol. CTP + Phosphatidate <=> Diphosphate + CDP-diacylglycerol (R01799, EC 2.7.7.41). Catalysed by phosphatidate cytidylyltransferase: ABWI01_00905.
- L-Arogenate <=> L-Phenylalanine. L-Arogenate <=> L-Phenylalanine + H2O + CO2 (R00691, EC 4.2.1.51). Catalysed by prephenate dehydratase: ABWI01_05345; chorismate mutase / prephenate dehydratase: ABWI01_00710.
- UDP-D-xylose <=> UDP-L-arabinose. UDP-L-arabinose <=> UDP-D-xylose (R01473, EC 5.1.3.5). Catalysed by UDP-arabinose 4-epimerase: galE (ABWI01_07395).
- UDP-glucose <=> UDP-6-sulfoquinovose. UDP-glucose + Sulfite <=> UDP-6-sulfoquinovose + H2O (R05775, EC 3.13.1.1). Catalysed by UDP-sulfoquinovose synthase: ABWI01_10405.
- L-Ornithine <=> Putrescine. L-Ornithine <=> Putrescine + CO2 (R00670, EC 4.1.1.17). Catalysed by ornithine decarboxylase: ABWI01_06215.
- D-Glucose 1-phosphate <=> D-Glucose 6-phosphate (R08639, EC 5.4.2.2). Catalysed by phosphomannomutase / phosphoglucomutase: ABWI01_10835.
- Hexadecanoic acid <=> Palmitoyl-CoA. ATP + Hexadecanoic acid + CoA <=> AMP + Palmitoyl-CoA + Diphosphate (R01280, EC 6.2.1.3). Catalysed by long-chain-fatty-acid---CoA ligase: ABWI01_06980.
